Lysine biosynthesis in Cyclobacterium marinum DSM 745
Subsystem of KBase model GCF_000222485.1, a genome-scale metabolic model of Cyclobacterium marinum DSM 745. It holds 8 reactions and 7 genes.
The model file names no subsystems; reactions are grouped by the subsystem or pathway that their identifiers have in BiGG, VMH, KEGG or MetaCyc, so a group may be only a fragment of its pathway.

1. N6-Acetyl-LL-2,6-diaminoheptanedioate amidohydrolase, EC 3.5.1.47
   H2O + N-acetyl-LL-2,6-diaminopimelate ⇌ Acetate + LL-2,6-Diaminopimelate  (cytosol)
   Genes: CYCMA_RS08855

2. LL-2,6-Diaminoheptanedioate 2-epimerase, EC 5.1.1.7
   LL-2,6-Diaminopimelate ⇌ meso-2,6-Diaminopimelate  (cytosol)
   Genes: CYCMA_RS08840

3. UDP-N-acetylmuramoyl-L-alanyl-D-glutamate:(L)-meso-2,6-diaminoheptanedioate gamma-ligase (ADP-forming), EC 6.3.2.13
   ATP + meso-2,6-Diaminopimelate + UDP-N-acetylmuramoyl-L-alanyl-D-glutamate → ADP + Phosphate + H+ + UDP-N-acetylmuramoyl-L-alanyl-D-gamma-glutamyl-meso-2-6-diaminopimelate  (cytosol)
   Genes: CYCMA_RS13515

4. UDP-N-acetylmuramoyl-L-alanyl-D-glutamyl-meso-2,6-diaminoheptanedioate:D-alanyl-D-alanine ligase(ADP-forming), EC 6.3.2.10, 6.3.2.15
   ATP + Ala-Ala + UDP-N-acetylmuramoyl-L-alanyl-D-gamma-glutamyl-meso-2-6-diaminopimelate → ADP + Phosphate + H+ + UDP-N-acetylmuramoyl-L-alanyl-D-glutamyl-6-carboxy-L-lysyl-D-alanyl- D-alanine  (cytosol)

5. meso-2,6-diaminoheptanedioate carboxy-lyase (L-lysine-forming), EC 4.1.1.20
   H+ + meso-2,6-Diaminopimelate → CO2 + L-Lysine  (cytosol)
   Genes: CYCMA_RS10885 and CYCMA_RS05140 and CYCMA_RS10890

6. rxn03012, EC 3.5.99.-
   L-2-Amino-6-oxopimelate → H2O + H+ + tetrahydrodipicolinate  (cytosol)

7. Succinyl-CoA:2,3,4,5-tetrahydropyridine-2,6-dicarboxylate N-succinyltransferase, EC 2.3.1.117
   CoA + N-Succinyl-L-2-amino-6-oxopimelate → H2O + Succinyl-CoA + tetrahydrodipicolinate  (cytosol)
   Genes: CYCMA_RS21190

8. 2,3,4,5-Tetrahydrodipicolinate:NADP+ oxidoreductase, EC 1.3.1.26
   NADPH + H+ + Dihydrodipicolinate → NADP + tetrahydrodipicolinate  (cytosol)